# Nitrotoluene degradation - Enterobacter sp. JJBC
KEGG pathway entj00633
Organism: Enterobacter sp. JJBC (Prokaryotes > Bacteria > Enterobacteria > Enterobacter)
The steps and any description are KEGG's general ones. This genome's genes are matched to them by orthology.
Only part of this genome's gene assignments is listed here.
Class: Metabolism > Xenobiotics biodegradation and metabolism

Reactions:
- Trinitrotoluene => 4-Hydroxylamino-2,6-dinitrotoluene. Trinitrotoluene + 2 NADPH + 2 H+ <=> 4-Hydroxylamino-2,6-dinitrotoluene + 2 NADP+ + H2O (R08014, EC 1.-.-.-). Catalysed by nitroreductase / dihydropteridine reductase: nfsB (RY075_06015).
- Trinitrotoluene => 4-Hydroxylamino-2,6-dinitrotoluene. Trinitrotoluene + 2 NADH + 2 H+ <=> 4-Hydroxylamino-2,6-dinitrotoluene + 2 NAD+ + H2O (R08017, EC 1.-.-.-). Catalysed by nitroreductase / dihydropteridine reductase: nfsB.
- Trinitrotoluene => 2-Hydroxylamino-4,6-dinitrotoluene. Trinitrotoluene + 2 NADH + 2 H+ <=> 2-Hydroxylamino-4,6-dinitrotoluene + 2 NAD+ + H2O (R08042, EC 1.-.-.-). Catalysed by nitroreductase / dihydropteridine reductase: nfsB.
